B22L (wtscott31/megasphaera-mjr8396c-gem): L-lysine biosynthesis III
Organism: an organism or community that the file does not name
6 reactions and 4 genes.

- H+ + meso-2,6-Diaminopimelate → CO2 + L-Lysine in the cytosol. meso-2,6-diaminoheptanedioate carboxy-lyase (L-lysine-forming) (EC 4.1.1.20), encoded by NZ_CP007443_1_1627.
- ATP + L-Aspartate ⇌ ADP + 4-Phospho-L-aspartate in the cytosol. ATP:L-aspartate 4-phosphotransferase (EC 2.7.2.4), no gene assigned.
- Phosphate + NADP + L-Aspartate4-semialdehyde ⇌ H+ + NADPH + 4-Phospho-L-aspartate in the cytosol. L-Aspartate-4-semialdehyde:NADP+ oxidoreductase (phosphorylating) (EC 1.2.1.11), encoded by NZ_CP007443_1_152.
- Pyruvate + L-Aspartate4-semialdehyde → H2O + H+ + (2S,4S)-4-Hydroxy-2,3,4,5-tetrahydrodipicolinate in the cytosol. L-Aspartate-4-semialdehyde hydro-lyase (adding pyruvate and cyclizing) (EC 4.3.3.7), encoded by NZ_CP007443_1_1441.
- H+ + NADH + (2S,4S)-4-Hydroxy-2,3,4,5-tetrahydrodipicolinate → H2O + NAD + tetrahydrodipicolinate in the cytosol. 2,3,4,5-Tetrahydrodipicolinate:NAD+ oxidoreductase (EC 1.17.1.8), encoded by NZ_CP007443_1_1435.
- H+ + NADPH + (2S,4S)-4-Hydroxy-2,3,4,5-tetrahydrodipicolinate → H2O + NADP + tetrahydrodipicolinate in the cytosol. 2,3,4,5-Tetrahydrodipicolinate:NADP+ oxidoreductase (EC 1.17.1.8), encoded by NZ_CP007443_1_1435.

Genes: NZ_CP007443_1_1627, NZ_CP007443_1_152, NZ_CP007443_1_1441, NZ_CP007443_1_1435